tRNA charging in an organism or community that the file does not name
Subsystem of iDT1278_n (alexander-alleman/Azotobactervinelandii_metabolicmodel), a genome-scale metabolic model of an organism or community that the file does not name. It holds 20 reactions and 21 genes.
The model file names no subsystems; reactions are grouped by the subsystem or pathway that their identifiers have in BiGG, VMH, KEGG or MetaCyc, so a group may be only a fragment of its pathway.

reaction | equation | compartment | EC | gene rule | PMID
ALATRS: Alanyl-tRNA synthetase | ATP + L-Alanine + TRNA(Ala) → Diphosphate + AMP + L-Alanyl-tRNA(Ala) | cytosol | 6.1.1.7 | Avin_34460 | -
ARGTRS: Arginyl-tRNA synthetase | L-Arginine + ATP + TRNA(Arg) → Diphosphate + AMP + L-Arginyl-tRNA(Arg) | cytosol | 6.1.1.19 | Avin_45360 | -
ASPTRS: Aspartyl-tRNA synthetase | L-Aspartate + ATP + TRNA(Asp) → Diphosphate + AMP + L-Aspartyl-tRNA(Asp) | cytosol | 6.1.1.12, 6.1.1.23 | Avin_36730 | -
CYSTRS: Cysteinyl-tRNA synthetase | L-Cysteine + ATP + TRNA(Cys) → Diphosphate + AMP + L-Cysteinyl-tRNA(Cys) | cytosol | 6.1.1.15, 6.1.1.16 | Avin_23530 | -
GLNTRS: Glutaminyl-tRNA synthetase | ATP + L-Glutamine + TRNA(Gln) → Diphosphate + AMP + L-Glutaminyl-tRNA(Gln) | cytosol | 6.1.1.18 | Avin_23520 | -
GLYTRS: Glycyl-tRNA synthetase | ATP + Glycine + TRNA(Gly) → Diphosphate + AMP + Glycyl-tRNA(Gly) | cytosol | 6.1.1.14 | Avin_00100 and Avin_00110 | -
HISTRS: Histidyl-tRNA synthetase | ATP + L-Histidine + TRNA(His) → Diphosphate + AMP + L-Histidyl-tRNA(His) | cytosol | 6.1.1.21 | Avin_40280 | -
ILETRS: Isoleucyl-tRNA synthetase | ATP + L-Isoleucine + TRNA(Ile) → Diphosphate + AMP + L-Isoleucyl-tRNA(Ile) | cytosol | 6.1.1.5 | Avin_11780 | -
LEUTRS: Leucyl-tRNA synthetase | ATP + L-Leucine + TRNA(Leu) → Diphosphate + AMP + L-Leucyl-tRNA(Leu) | cytosol | 6.1.1.4 | Avin_09000 | -
LYSTRS: Lysyl-tRNA synthetase | ATP + L-Lysine + TRNA(Lys) → Diphosphate + AMP + L-Lysine-tRNA (Lys) | cytosol | 6.1.1.6 | Avin_39390 or Avin_39390 | -
METTRS: Methionyl-tRNA synthetase | L-Methionine + ATP + TRNA(Met) → Diphosphate + AMP + L-Methionyl-tRNA (Met) | cytosol | 6.1.1.10 | Avin_19280 | -
FMETTRS: Methionyl-tRNA formyltransferase | 10-Formyltetrahydrofolate + L-Methionyl-tRNA (Met) → H+ + 5,6,7,8-Tetrahydrofolate + N-Formylmethionyl-tRNA | cytosol | 2.1.2.9 | Avin_00160 | -
PHETRS: Phenylalanyl-tRNA synthetase | ATP + L-Phenylalanine + TRNA(Phe) → Diphosphate + AMP + L-Phenylalanyl-tRNA(Phe) | cytosol | 6.1.1.20 | Avin_20470 and Avin_20460 | -
PROTRS: Prolyl-tRNA synthetase | ATP + L-Proline + TRNA(Pro) → Diphosphate + AMP + L-Prolyl-tRNA(Pro) | cytosol | 6.1.1.15 | Avin_36750 | -
SERTRS: Seryl-tRNA synthetase | L-Serine + ATP + TRNA(Ser) → Diphosphate + AMP + L-Seryl-tRNA(Ser) | cytosol | 6.1.1.11 | Avin_28180 | -
SERTRS2: Seryl-tRNA synthetase (selenocystein) | L-Serine + ATP + TRNA(SeCys) → Diphosphate + AMP + L-Seryl-tRNA(Sec) | cytosol | 6.1.1.11 | Avin_28180 | -
THRTRS: Threonyl-tRNA synthetase | L-Threonine + ATP + TRNA(Thr) → Diphosphate + AMP + L-Threonyl-tRNA(Thr) | cytosol | 6.1.1.3 | Avin_20420 | -
VALTRS: Valyl-tRNA synthetase | ATP + L-Valine + TRNA(Val) → Diphosphate + AMP + L-Valyl-tRNA(Val) | cytosol | 6.1.1.9 | Avin_11620 | -
TYRTRS: Tyrosyl-tRNA synthetase | L-Tyrosine + ATP + TRNA(Tyr) → Diphosphate + AMP + L-Tyrosyl-tRNA(Tyr) | cytosol | 6.1.1.1 | Avin_45990 | -
TRPTRS: Tryptophanyl-tRNA synthetase | ATP + L-Tryptophan + TRNA(Trp) → Diphosphate + AMP + L-Tryptophanyl-tRNA(Trp) | cytosol | 6.1.1.2 | Avin_13010 | -

Genes: Avin_34460, Avin_45360, Avin_36730, Avin_23530, Avin_00160, Avin_23520, Avin_00100, Avin_00110, Avin_40280, Avin_11780, Avin_09000, Avin_39390, Avin_19280, Avin_20470, Avin_20460, Avin_36750, Avin_28180, Avin_20420, Avin_11620, Avin_45990, Avin_13010